A KEGG organism pathway
Organism: Deinococcus grandis (Prokaryotes > Bacteria > Deinococcota > Deinococcus)
Genes are placed on KEGG's reference pathway by orthology. The organism may not use every step.

[Reaction sequence 1]
1. Pyruvate => (S)-2-Acetolactate. (S)-2-Acetolactate + CO2 <=> 2 Pyruvate (R00226, EC 2.2.1.6). Catalysed by acetolactate synthase I/II/III large subunit: DEGR_15210; acetolactate synthase I/III small subunit: ilvN (DEGR_15220).
2. (S)-2-Acetolactate <=> 3-Hydroxy-3-methyl-2-oxobutanoic acid (R05071, EC 1.1.1.86). Catalysed by ketol-acid reductoisomerase: ilvC (DEGR_15230).
3. 3-Hydroxy-3-methyl-2-oxobutanoic acid => (R)-2,3-Dihydroxy-3-methylbutanoate. (R)-2,3-Dihydroxy-3-methylbutanoate + NADP+ <=> 3-Hydroxy-3-methyl-2-oxobutanoic acid + NADPH + H+ (R04440, EC 1.1.1.86). Catalysed by ketol-acid reductoisomerase: ilvC.
Alternative to steps 2-3: (S)-2-Acetolactate => (R)-2,3-Dihydroxy-3-methylbutanoate. (R)-2,3-Dihydroxy-3-methylbutanoate + NADP+ <=> (S)-2-Acetolactate + NADPH + H+ (R04439, EC 1.1.1.86). Catalysed by ketol-acid reductoisomerase: ilvC.
4. (R)-2,3-Dihydroxy-3-methylbutanoate => 3-Methyl-2-oxobutanoic acid. (R)-2,3-Dihydroxy-3-methylbutanoate <=> 3-Methyl-2-oxobutanoic acid + H2O (R04441, EC 4.2.1.9). Catalysed by dihydroxy-acid dehydratase: ilvD (DEGR_32640).
5. 3-Methyl-2-oxobutanoic acid <=> L-Valine. L-Valine + 2-Oxoglutarate <=> 3-Methyl-2-oxobutanoic acid + L-Glutamate (R01214, EC 2.6.1.42). Catalysed by branched-chain amino acid aminotransferase: DEGR_21520.
6. New starting compound: 2-Oxobutanoate => (S)-2-Aceto-2-hydroxybutanoate. Pyruvate + 2-Oxobutanoate <=> (S)-2-Aceto-2-hydroxybutanoate + CO2 (R08648, EC 2.2.1.6). Catalysed by acetolactate synthase I/II/III large subunit: DEGR_15210; acetolactate synthase I/III small subunit: ilvN.
7. (S)-2-Aceto-2-hydroxybutanoate <=> (R)-3-Hydroxy-3-methyl-2-oxopentanoate (R05069, EC 1.1.1.86). Catalysed by ketol-acid reductoisomerase: ilvC.
8. (R)-3-Hydroxy-3-methyl-2-oxopentanoate => (R)-2,3-Dihydroxy-3-methylpentanoate. (R)-2,3-Dihydroxy-3-methylpentanoate + NADP+ <=> (R)-3-Hydroxy-3-methyl-2-oxopentanoate + NADPH + H+ (R05068, EC 1.1.1.86). Catalysed by ketol-acid reductoisomerase: ilvC.
9. (R)-2,3-Dihydroxy-3-methylpentanoate => (S)-3-Methyl-2-oxopentanoic acid. (R)-2,3-Dihydroxy-3-methylpentanoate <=> (S)-3-Methyl-2-oxopentanoic acid + H2O (R05070, EC 4.2.1.9). Catalysed by dihydroxy-acid dehydratase: ilvD.
10. (S)-3-Methyl-2-oxopentanoic acid <=> L-Isoleucine. L-Isoleucine + 2-Oxoglutarate <=> (S)-3-Methyl-2-oxopentanoic acid + L-Glutamate (R02199, EC 2.6.1.42). Catalysed by branched-chain amino acid aminotransferase: DEGR_21520.

[Reaction sequence 2]
1. Oxaloacetate + Acetyl-CoA => Citrate. Citrate + CoA <=> Acetyl-CoA + H2O + Oxaloacetate (R00351, EC 2.3.3.1, 2.3.3.3, 2.3.3.5). Catalysed by citrate synthase: cisZ (DEGR_00800); 2-methylcitrate synthase: gltA (DEGR_06730); citrate (Re)-synthase: DEGR_00790.
2. Citrate => Isocitrate. Citrate <=> cis-Aconitate + H2O (R01325, EC 4.2.1.3). Catalysed by aconitate hydratase A / 2-methylisocitrate dehydratase: acn (DEGR_09930). Then: Isocitrate <=> cis-Aconitate + H2O (R01900, EC 4.2.1.3). Catalysed by aconitate hydratase A / 2-methylisocitrate dehydratase: acn. Alternatively: Citrate <=> Isocitrate (R01324, EC 4.2.1.3). Catalysed by aconitate hydratase A / 2-methylisocitrate dehydratase: acn.
3. Isocitrate => 2-Oxoglutarate. Isocitrate + NADP+ <=> Oxalosuccinate + NADPH + H+ (R01899, EC 1.1.1.42). Catalysed by isocitrate dehydrogenase: leuB_1 (DEGR_09890), DEGR_13710. Then: Oxalosuccinate <=> 2-Oxoglutarate + CO2 (R00268, EC 1.1.1.42). Catalysed by isocitrate dehydrogenase: leuB_1, DEGR_13710. Alternatively: Isocitrate + NADP+ <=> 2-Oxoglutarate + CO2 + NADPH + H+ (R00267, EC 1.1.1.42). Catalysed by isocitrate dehydrogenase: leuB_1, DEGR_13710.

[Reaction sequence 3]
1. L-2-Aminoadipate => LysW-gamma-L-alpha-aminoadipate. L-2-Aminoadipate + alpha-Aminoadipate carrier protein LysW + ATP <=> LysW-gamma-L-alpha-aminoadipate + ADP + Orthophosphate (R09775, EC 6.3.2.43). Catalysed by [lysine-biosynthesis-protein LysW]---L-2-aminoadipate ligase: DEGR_14210.
2. LysW-gamma-L-alpha-aminoadipate => LysW-gamma-L-alpha-aminoadipyl 6-phosphate. LysW-gamma-L-alpha-aminoadipate + ATP <=> LysW-gamma-L-alpha-aminoadipyl 6-phosphate + ADP (R09776, EC 2.7.2.17). Catalysed by [amino group carrier protein]-L-2-aminoadipate/L-glutamate 6-kinase: DEGR_13390.
3. LysW-gamma-L-alpha-aminoadipyl 6-phosphate => LysW-gamma-L-alpha-aminoadipate 6-semialdehyde. LysW-gamma-L-alpha-aminoadipyl 6-phosphate + NADPH + H+ <=> LysW-gamma-L-alpha-aminoadipate 6-semialdehyde + NADP+ + Orthophosphate (R09777, EC 1.2.1.103). Catalysed by [amino group carrier protein]-6-phospho-L-2-aminoadipate/5-phospho-L-glutamate reductase: argC1 (DEGR_14640).
4. LysW-gamma-L-alpha-aminoadipate 6-semialdehyde => LysW-gamma-L-lysine. LysW-gamma-L-alpha-aminoadipate 6-semialdehyde + L-Glutamate <=> LysW-gamma-L-lysine + 2-Oxoglutarate (R09778, EC 2.6.1.118). Catalysed by [amino-group carrier protein]-gamma-(L-lysyl/L-ornithyl)-L-glutamate aminotransferase: argD_1 (DEGR_15170).
5. LysW-gamma-L-lysine => L-Lysine. LysW-gamma-L-lysine + H2O <=> L-Lysine + alpha-Aminoadipate carrier protein LysW (R09779, EC 3.5.1.130). Catalysed by [amino group carrier protein]-lysine/ornithine hydrolase: lysK (DEGR_27060).

[Reaction sequence 4]
1. 2-Oxoglutarate + Acetyl-CoA => (R)-2-Hydroxybutane-1,2,4-tricarboxylate. Acetyl-CoA + H2O + 2-Oxoglutarate <=> (R)-2-Hydroxybutane-1,2,4-tricarboxylate + CoA (R00271, EC 2.3.3.14). Catalysed by homocitrate synthase: DEGR_18060.
2. (R)-2-Hydroxybutane-1,2,4-tricarboxylate => (Z)-But-1-ene-1,2,4-tricarboxylate. (R)-2-Hydroxybutane-1,2,4-tricarboxylate <=> (Z)-But-1-ene-1,2,4-tricarboxylate + H2O (R03444, EC 4.2.1.114). Catalysed by methanogen homoaconitase large subunit: leuC1 (DEGR_14160); methanogen homoaconitase small subunit: leuD1 (DEGR_14180).
3. (Z)-But-1-ene-1,2,4-tricarboxylate => Homoisocitrate. Homoisocitrate <=> (Z)-But-1-ene-1,2,4-tricarboxylate + H2O (R04371, EC 4.2.1.114). Catalysed by methanogen homoaconitase large subunit: leuC1; methanogen homoaconitase small subunit: leuD1.
Alternative to steps 2-3: (R)-2-Hydroxybutane-1,2,4-tricarboxylate <=> Homoisocitrate (R09720, EC 4.2.1.114). Catalysed by methanogen homoaconitase large subunit: leuC1; methanogen homoaconitase small subunit: leuD1.
4. Homoisocitrate => 2-Oxoadipate. Homoisocitrate + NAD+ <=> 2-Oxoadipate + CO2 + NADH + H+ (R01934, EC 1.1.1.87). Catalysed by homoisocitrate dehydrogenase: DEGR_21420.

[Reaction sequence 5]
1. 3-Methyl-2-oxobutanoic acid + Acetyl-CoA => alpha-Isopropylmalate. alpha-Isopropylmalate + CoA <=> Acetyl-CoA + 3-Methyl-2-oxobutanoic acid + H2O (R01213, EC 2.3.3.13). Catalysed by 2-isopropylmalate synthase: leuA (DEGR_16570).
2. alpha-Isopropylmalate => (2R,3S)-3-Isopropylmalate. alpha-Isopropylmalate <=> 2-Isopropylmaleate + H2O (R03968, EC 4.2.1.33). Catalysed by 3-isopropylmalate/(R)-2-methylmalate dehydratase large subunit: leuC2 (DEGR_19730); 3-isopropylmalate/(R)-2-methylmalate dehydratase small subunit: leuD2 (DEGR_19690). Then: (2R,3S)-3-Isopropylmalate <=> 2-Isopropylmaleate + H2O (R04001, EC 4.2.1.33). Catalysed by 3-isopropylmalate/(R)-2-methylmalate dehydratase large subunit: leuC2; 3-isopropylmalate/(R)-2-methylmalate dehydratase small subunit: leuD2.
3. (2R,3S)-3-Isopropylmalate => 4-Methyl-2-oxopentanoate. (2R,3S)-3-Isopropylmalate + NAD+ <=> (2S)-2-Isopropyl-3-oxosuccinate + NADH + H+ (R04426, EC 1.1.1.85). Catalysed by 3-isopropylmalate dehydrogenase: leuB_2 (DEGR_19680). Then: 4-Methyl-2-oxopentanoate + CO2 <=> (2S)-2-Isopropyl-3-oxosuccinate (R01652). Non-enzymatic.

[Reaction sequence 6 (genes listed for only part of it)]
1. L-Glutamate => N-Acetyl-L-glutamate. Acetyl-CoA + L-Glutamate <=> CoA + N-Acetyl-L-glutamate (R00259, EC 2.3.1.1). Catalysed by amino-acid N-acetyltransferase: DEGR_01590, DEGR_36810; glutamate N-acetyltransferase / amino-acid N-acetyltransferase: argJ (DEGR_12150).
2. N-Acetyl-L-glutamate => N-Acetyl-L-glutamate 5-phosphate. ATP + N-Acetyl-L-glutamate <=> ADP + N-Acetyl-L-glutamate 5-phosphate (R02649, EC 2.7.2.8). Catalysed by acetylglutamate kinase: argB (DEGR_06170).
3. N-Acetyl-L-glutamate 5-phosphate => N-Acetyl-L-glutamate 5-semialdehyde. N-Acetyl-L-glutamate 5-semialdehyde + Orthophosphate + NADP+ <=> N-Acetyl-L-glutamate 5-phosphate + NADPH + H+ (R03443, EC 1.2.1.38). Catalysed by N-acetyl-gamma-glutamyl-phosphate reductase: argC2 (DEGR_21620).
4. N-Acetyl-L-glutamate 5-semialdehyde => N-Acetylornithine. Reaction R02283. No gene is listed for this step.
5. N-Acetylornithine => L-Ornithine. N-Acetylornithine + L-Glutamate <=> L-Ornithine + N-Acetyl-L-glutamate (R02282, EC 2.3.1.35). Catalysed by glutamate N-acetyltransferase / amino-acid N-acetyltransferase: argJ.

[Reaction sequence 7 (genes listed for only part of it)]
1. L-Glutamate => LysW-L-glutamate. Reaction R10929. No gene is listed for this step.
2. LysW-L-glutamate => LysW-L-glutamyl 5-phosphate. LysW-L-glutamate + ATP <=> LysW-L-glutamyl 5-phosphate + ADP (R10930, EC 2.7.2.19). Catalysed by [amino group carrier protein]-L-2-aminoadipate/L-glutamate 6-kinase: DEGR_13390.
3. LysW-L-glutamyl 5-phosphate => LysW-L-glutamate 5-semialdehyde. LysW-L-glutamyl 5-phosphate + NADPH + H+ <=> LysW-L-glutamate 5-semialdehyde + NADP+ + Orthophosphate (R10931, EC 1.2.1.106). Catalysed by [amino group carrier protein]-6-phospho-L-2-aminoadipate/5-phospho-L-glutamate reductase: argC1.
4. LysW-L-glutamate 5-semialdehyde => LysW-L-ornithine. LysW-L-glutamate 5-semialdehyde + L-Glutamate <=> LysW-L-ornithine + 2-Oxoglutarate (R10932, EC 2.6.1.-). Catalysed by [amino-group carrier protein]-gamma-(L-lysyl/L-ornithyl)-L-glutamate aminotransferase: argD_1.
5. LysW-L-ornithine => L-Ornithine. LysW-L-ornithine + H2O <=> L-Ornithine + alpha-Aminoadipate carrier protein LysW (R10933, EC 3.5.1.132). Catalysed by [amino group carrier protein]-lysine/ornithine hydrolase: lysK.

[Reaction sequence 8 (genes listed for only part of it)]
1. Pyruvate => (R)-2-Methylmalate. Reaction R07399. No gene is listed for this step.
2. (R)-2-Methylmalate => 2-Methylmaleate. (R)-2-Methylmalate <=> 2-Methylmaleate + H2O (R03896, EC 4.2.1.35). Catalysed by 3-isopropylmalate/(R)-2-methylmalate dehydratase large subunit: leuC2; 3-isopropylmalate/(R)-2-methylmalate dehydratase small subunit: leuD2.
3. 2-Methylmaleate => D-erythro-3-Methylmalate. 2-Methylmaleate + H2O <=> D-erythro-3-Methylmalate (R03898, EC 4.2.1.35). Catalysed by 3-isopropylmalate/(R)-2-methylmalate dehydratase large subunit: leuC2; 3-isopropylmalate/(R)-2-methylmalate dehydratase small subunit: leuD2.
4. D-erythro-3-Methylmalate => 2-Oxobutanoate. 2-Oxobutanoate + CO2 + NADH + H+ <=> D-erythro-3-Methylmalate + NAD+ (R00994, EC 1.1.1.85). Catalysed by 3-isopropylmalate dehydrogenase: leuB_2.

[Further reactions]
(R)-(Homo)2-citrate => cis-(Homo)2-aconitate. (R)-(Homo)2-citrate <=> cis-(Homo)2-aconitate + H2O (R10392, EC 4.2.1.114). Catalysed by methanogen homoaconitase large subunit: leuC1; methanogen homoaconitase small subunit: leuD1.
cis-(Homo)2-aconitate => (-)-threo-Iso(homo)2-citrate. cis-(Homo)2-aconitate + H2O <=> (-)-threo-Iso(homo)2-citrate (R10393, EC 4.2.1.114). Catalysed by methanogen homoaconitase large subunit: leuC1; methanogen homoaconitase small subunit: leuD1.
(R)-(Homo)2-citrate <=> (-)-threo-Iso(homo)2-citrate (R10391, EC 4.2.1.114). Catalysed by methanogen homoaconitase large subunit: leuC1; methanogen homoaconitase small subunit: leuD1.
(R)-(Homo)3-citrate => cis-(Homo)3-aconitate. (R)-(Homo)3-citrate <=> cis-(Homo)3-aconitate + H2O (R10395, EC 4.2.1.114). Catalysed by methanogen homoaconitase large subunit: leuC1; methanogen homoaconitase small subunit: leuD1.
cis-(Homo)3-aconitate => (-)-threo-Iso(homo)3-citrate. cis-(Homo)3-aconitate + H2O <=> (-)-threo-Iso(homo)3-citrate (R10396, EC 4.2.1.114). Catalysed by methanogen homoaconitase large subunit: leuC1; methanogen homoaconitase small subunit: leuD1.
(R)-(Homo)3-citrate <=> (-)-threo-Iso(homo)3-citrate (R10394, EC 4.2.1.114). Catalysed by methanogen homoaconitase large subunit: leuC1; methanogen homoaconitase small subunit: leuD1.
L-Aspartate => 4-Phospho-L-aspartate. ATP + L-Aspartate <=> ADP + 4-Phospho-L-aspartate (R00480, EC 2.7.2.4). Catalysed by aspartate kinase: DEGR_15700.
4-Phospho-L-aspartate => L-Aspartate 4-semialdehyde. L-Aspartate 4-semialdehyde + Orthophosphate + NADP+ <=> 4-Phospho-L-aspartate + NADPH + H+ (R02291, EC 1.2.1.11). Catalysed by aspartate-semialdehyde dehydrogenase: asd (DEGR_06930).
Links 2-Oxoglutarate + L-Phenylalanine and L-Glutamate + Phenylpyruvate. L-Phenylalanine + 2-Oxoglutarate <=> Phenylpyruvate + L-Glutamate (R00694, EC 2.6.1.1). Catalysed by aspartate aminotransferase: DEGR_18820; aspartate aminotransferase: DEGR_06860.
Links 2-Oxoglutarate + L-Tyrosine and L-Glutamate + 3-(4-Hydroxyphenyl)pyruvate. L-Tyrosine + 2-Oxoglutarate <=> 3-(4-Hydroxyphenyl)pyruvate + L-Glutamate (R00734, EC 2.6.1.1). Catalysed by aspartate aminotransferase: DEGR_18820; aspartate aminotransferase: DEGR_06860.
2-Oxoglutarate => Succinyl-CoA. 2-Oxoglutarate + CoA + NAD+ <=> Succinyl-CoA + CO2 + NADH + H+ (R08549, EC 1.2.1.105). Catalysed by 2-oxoglutarate dehydrogenase E1 component: sucA (DEGR_02860); dihydrolipoyl dehydrogenase: DEGR_29860, DEGR_30230; 2-oxoglutarate dehydrogenase E2 component (dihydrolipoamide succinyltransferase): DEGR_02850.
Homoisocitrate => Oxaloglutarate. Homoisocitrate + NAD+ <=> Oxaloglutarate + NADH + H+ (R04862, EC 1.1.1.87). Catalysed by homoisocitrate dehydrogenase: DEGR_21420.
Oxaloglutarate => 2-Oxoadipate. Oxaloglutarate <=> 2-Oxoadipate + CO2 (R01936, EC 1.1.1.87). Catalysed by homoisocitrate dehydrogenase: DEGR_21420.
2-Oxoadipate => Glutaryl-CoA. 2-Oxoadipate + CoA + NAD+ <=> Glutaryl-CoA + CO2 + NADH + H+ (R01933, EC 1.2.1.-). Catalysed by dihydrolipoyl dehydrogenase: DEGR_29860, DEGR_30230; 2-oxoglutarate dehydrogenase E2 component (dihydrolipoamide succinyltransferase): DEGR_02850.
2-Oxoadipate <=> L-2-Aminoadipate. L-2-Aminoadipate + 2-Oxoglutarate <=> 2-Oxoadipate + L-Glutamate (R01939, EC 2.6.1.39). Catalysed by 2-aminoadipate transaminase: DEGR_03530.
Pyruvate => Acetyl-CoA. Pyruvate + CoA + NAD+ <=> Acetyl-CoA + CO2 + NADH + H+ (R00209, EC 1.2.1.104). Catalysed by pyruvate dehydrogenase E1 component subunit alpha: DEGR_24910; pyruvate dehydrogenase E1 component subunit beta: DEGR_24920; pyruvate dehydrogenase E1 component: DEGR_04890; dihydrolipoyl dehydrogenase: DEGR_29860, DEGR_30230; pyruvate dehydrogenase E2 component (dihydrolipoyllysine-residue acetyltransferase): DEGR_04900.
3-Methyl-2-oxobutanoic acid => 2-Methylpropanoyl-CoA. 3-Methyl-2-oxobutanoic acid + CoA + NAD+ <=> 2-Methylpropanoyl-CoA + CO2 + NADH + H+ (R01210, EC 1.2.1.25). Catalysed by 2-oxoisovalerate dehydrogenase E1 component subunit alpha: DEGR_31850; 2-oxoisovalerate dehydrogenase E1 component subunit beta: DEGR_31840; dihydrolipoyl dehydrogenase: DEGR_29860, DEGR_30230; 2-oxoisovalerate dehydrogenase E2 component (dihydrolipoyl transacylase): DEGR_31810.
2-Oxobutanoate <=> (S)-2-Aminobutanoate. (S)-2-Aminobutanoate + 2-Oxoglutarate <=> 2-Oxobutanoate + L-Glutamate (R10991, EC 2.6.1.42). Catalysed by branched-chain amino acid aminotransferase: DEGR_21520.
(S)-3-Methyl-2-oxopentanoic acid => (S)-2-Methylbutanoyl-CoA. (S)-3-Methyl-2-oxopentanoic acid + CoA + NAD+ <=> (S)-2-Methylbutanoyl-CoA + CO2 + NADH + H+ (R03171, EC 1.2.1.25). Catalysed by 2-oxoisovalerate dehydrogenase E1 component subunit alpha: DEGR_31850; 2-oxoisovalerate dehydrogenase E1 component subunit beta: DEGR_31840; dihydrolipoyl dehydrogenase: DEGR_29860, DEGR_30230; 2-oxoisovalerate dehydrogenase E2 component (dihydrolipoyl transacylase): DEGR_31810.
Oxaloacetate <=> L-Aspartate. L-Aspartate + 2-Oxoglutarate <=> Oxaloacetate + L-Glutamate (R00355, EC 2.6.1.1). Catalysed by aspartate aminotransferase: DEGR_18820; aspartate aminotransferase: DEGR_06860.
alpha-Isopropylmalate => (2R,3S)-3-Isopropylmalate. (2R,3S)-3-Isopropylmalate <=> alpha-Isopropylmalate (R10170, EC 4.2.1.33). Catalysed by 3-isopropylmalate/(R)-2-methylmalate dehydratase large subunit: leuC2; 3-isopropylmalate/(R)-2-methylmalate dehydratase small subunit: leuD2.
(2R,3S)-3-Isopropylmalate => 4-Methyl-2-oxopentanoate. (2R,3S)-3-Isopropylmalate + NAD+ <=> 4-Methyl-2-oxopentanoate + CO2 + NADH + H+ (R10052, EC 1.1.1.85). Catalysed by 3-isopropylmalate dehydrogenase: leuB_2.
4-Methyl-2-oxopentanoate <=> L-Leucine. L-Leucine + 2-Oxoglutarate <=> 4-Methyl-2-oxopentanoate + L-Glutamate (R01090, EC 2.6.1.42). Catalysed by branched-chain amino acid aminotransferase: DEGR_21520.
4-Methyl-2-oxopentanoate => 3-Methylbutanoyl-CoA. 4-Methyl-2-oxopentanoate + CoA + NAD+ <=> 3-Methylbutanoyl-CoA + CO2 + NADH + H+ (R01651, EC 1.2.1.25). Catalysed by 2-oxoisovalerate dehydrogenase E1 component subunit alpha: DEGR_31850; 2-oxoisovalerate dehydrogenase E1 component subunit beta: DEGR_31840; dihydrolipoyl dehydrogenase: DEGR_29860, DEGR_30230; 2-oxoisovalerate dehydrogenase E2 component (dihydrolipoyl transacylase): DEGR_31810.
L-Alanine <=> Pyruvate. L-Alanine + Glyoxylate <=> Pyruvate + Glycine (R00369, EC 2.6.1.44, 2.6.1.-). Catalysed by alanine-glyoxylate transaminase / serine-glyoxylate transaminase / serine-pyruvate transaminase: DEGR_15890; 2-aminoadipate transaminase: DEGR_03530.
2-(2'-Methylthio)ethylmalic acid <=> 3-(2'-Methylthio)ethylmalic acid (R08620, EC 4.2.1.170). Catalysed by 3-isopropylmalate/(R)-2-methylmalate dehydratase large subunit: leuC2.
Links 2-Oxo-5-methylthiopentanoic acid and Homomethionine. 2-Oxo-5-methylthiopentanoic acid + L-Amino acid <=> Homomethionine + 2-Oxo acid (R08622, EC 2.6.1.-). Catalysed by branched-chain amino acid aminotransferase: DEGR_21520.
2-(3'-Methylthio)propylmalic acid <=> 3-(3'-Methylthio)propylmalic acid (R08624, EC 4.2.1.170). Catalysed by 3-isopropylmalate/(R)-2-methylmalate dehydratase large subunit: leuC2.
Links 2-Oxo-6-methylthiohexanoic acid and Dihomomethionine. 2-Oxo-6-methylthiohexanoic acid + L-Amino acid <=> Dihomomethionine + 2-Oxo acid (R08626, EC 2.6.1.-). Catalysed by branched-chain amino acid aminotransferase: DEGR_21520.
2-(4'-Methylthio)butylmalic acid <=> 3-(4'-Methylthio)butylmalic acid (R08628, EC 4.2.1.170). Catalysed by 3-isopropylmalate/(R)-2-methylmalate dehydratase large subunit: leuC2.
2-(5'-Methylthio)pentylmalic acid <=> 3-(5'-Methylthio)pentylmalic acid (R08634, EC 4.2.1.170). Catalysed by 3-isopropylmalate/(R)-2-methylmalate dehydratase large subunit: leuC2.
2-(6'-Methylthio)hexylmalic acid <=> 3-(6'-Methylthio)hexylmalic acid (R08641, EC 4.2.1.170). Catalysed by 3-isopropylmalate/(R)-2-methylmalate dehydratase large subunit: leuC2.
2-(7'-Methylthio)heptylmalic acid <=> 3-(7'-Methylthio)heptylmalic acid (R08645, EC 4.2.1.170). Catalysed by 3-isopropylmalate/(R)-2-methylmalate dehydratase large subunit: leuC2.

The pathway described above: 2-Oxocarboxylic acid metabolism - Deinococcus grandis
KEGG pathway dga01210
Class: Pathway map

[Modules complete in this genome]
Valine/isoleucine biosynthesis, pyruvate => valine / 2-oxobutanoate => isoleucine (M00019)
Lysine biosynthesis, mediated by LysW, 2-aminoadipate => lysine (M00031)
Citrate cycle, first carbon oxidation, oxaloacetate => 2-oxoglutarate (M00010)
Citrate cycle, second carbon oxidation, 2-oxoglutarate => oxaloacetate (M00011)
Lysine biosynthesis, 2-oxoglutarate => 2-oxoadipate (M00433)
Leucine biosynthesis, 2-oxoisovalerate => 2-oxoisocaproate (M00432)
Pyruvate oxidation, pyruvate => acetyl-CoA (M00307)
